P2_A1 (Mvgnu/glyclact): Tyrosine, Tryptophan, and Phenylalanine Metabolism
Organism: an organism or community that the file does not name
23 reactions and 30 genes.
The model file names no subsystems; reactions are grouped by the subsystem or pathway that their identifiers have in BiGG, VMH, KEGG or MetaCyc, so a group may be only a fragment of its pathway.

- H2O + 2 Phenylacetamide => Ammonium + Phenylacetic acid in the cytosol. Amidase (EC 3.5.1.11, 3.5.1.4), encoded by JBDKMCIM_04176.
- D-Erythrose 4-phosphate + H2O + Phosphoenolpyruvate => 2-Dehydro-3-deoxy-D-arabino-heptonate 7-phosphate + Phosphate in the cytosol. 3-deoxy-D-arabino-heptulosonate 7-phosphate synthetase (EC 2.5.1.54), encoded by JBDKMCIM_04441 or JBDKMCIM_04726 or JBDKMCIM_04797.
- 2-Dehydro-3-deoxy-D-arabino-heptonate 7-phosphate => 3-Dehydroquinate + Phosphate in the cytosol. 3-dehydroquinate synthase (EC 4.2.3.4), encoded by JBDKMCIM_01217 or JBDKMCIM_01809.
- 3-Dehydroquinate => 3-Dehydroshikimate + H2O in the cytosol. 3-dehydroquinate dehydratase, irreversible (EC 4.2.1.10), encoded by JBDKMCIM_02787 or JBDKMCIM_04431 or JBDKMCIM_04662.
- 3-Dehydroshikimate + H+ + Nicotinamide adenine dinucleotide phosphate - reduced <=> Nicotinamide adenine dinucleotide phosphate + Shikimate in the cytosol. Shikimate dehydrogenase (EC 1.1.1.25, 1.1.1.282), encoded by JBDKMCIM_04719.
- ATP + Shikimate => ADP + H+ + Shikimate 5-phosphate in the cytosol. Shikimate kinase (EC 2.7.1.71), encoded by JBDKMCIM_00612 or JBDKMCIM_01218 or JBDKMCIM_01809.
- Phosphoenolpyruvate + Shikimate 5-phosphate <=> 5-O-(1-Carboxyvinyl)-3-phosphoshikimate + Phosphate in the cytosol. 3-phosphoshikimate 1-carboxyvinyltransferase (EC 2.5.1.19), encoded by JBDKMCIM_03064.
- 5-O-(1-Carboxyvinyl)-3-phosphoshikimate => Chorismate + Phosphate in the cytosol. Chorismate synthase (EC 4.2.3.5), encoded by JBDKMCIM_04030.
- Chorismate + L-Glutamine => Anthranilate + L-Glutamate + H+ + Pyruvate in the cytosol. Anthranilate synthase (EC 4.1.3.27), encoded by JBDKMCIM_03427 or (JBDKMCIM_01694 and JBDKMCIM_01695).
- Anthranilate + 5-Phospho-alpha-D-ribose 1-diphosphate => Diphosphate + N-(5-Phospho-D-ribosyl)anthranilate in the cytosol. Anthranilate phosphoribosyltransferase (EC 2.4.2.18), encoded by JBDKMCIM_01695 or JBDKMCIM_03427.
- N-(5-Phospho-D-ribosyl)anthranilate => 1-(2-Carboxyphenylamino)-1-deoxy-D-ribulose 5-phosphate in the cytosol. Phosphoribosylanthranilate isomerase (irreversible) (EC 5.3.1.24), encoded by JBDKMCIM_01696.
- 1-(2-Carboxyphenylamino)-1-deoxy-D-ribulose 5-phosphate + H+ => C'-(3-Indolyl)-glycerol 3-phosphate + CO2 + H2O in the cytosol. Indole-3-glycerol-phosphate synthase (EC 4.1.1.48), encoded by JBDKMCIM_01696.
- C'-(3-Indolyl)-glycerol 3-phosphate + L-Serine => Glyceraldehyde 3-phosphate + H2O + L-Tryptophan in the cytosol. Tryptophan synthase (indoleglycerol phosphate) (EC 4.2.1.20), encoded by JBDKMCIM_01697 or (JBDKMCIM_01697 and JBDKMCIM_01698).
- C'-(3-Indolyl)-glycerol 3-phosphate => Glyceraldehyde 3-phosphate + Indole in the cytosol. Tryptophan synthase (indoleglycerol phosphate) (EC 4.1.2.8, 4.2.1.20), encoded by JBDKMCIM_01697 or (JBDKMCIM_01697 and JBDKMCIM_01698).
- Indole + L-Serine => H2O + L-Tryptophan in the cytosol. Tryptophan synthase (indole) (EC 4.2.1.122, 4.2.1.20), encoded by JBDKMCIM_01697 or (JBDKMCIM_01697 and JBDKMCIM_01698).
- 2-Oxoglutarate + L-Phenylalanine <=> L-Glutamate + Phenylpyruvate in the cytosol. Phenylalanine transaminase (EC 2.6.1.1, 2.6.1.5, 2.6.1.57, 2.6.1.9), encoded by JBDKMCIM_01462 or JBDKMCIM_03207 or JBDKMCIM_04576 or JBDKMCIM_04815.
- 2-Oxoglutarate + L-Tyrosine <=> 3-(4-Hydroxyphenyl)pyruvate + L-Glutamate in the cytosol. Tyrosine transaminase (EC 2.6.1.1, 2.6.1.5, 2.6.1.57, 2.6.1.9), encoded by JBDKMCIM_01462 or JBDKMCIM_03207 or JBDKMCIM_04576 or JBDKMCIM_04815.
- Chorismate => Prephenate in the cytosol. Chorismate mutase (EC 5.4.99.5), encoded by JBDKMCIM_01397 or JBDKMCIM_04438 or JBDKMCIM_04440.
- Nicotinamide adenine dinucleotide + Prephenate => 3-(4-Hydroxyphenyl)pyruvate + CO2 + Nicotinamide adenine dinucleotide - reduced in the cytosol. Prephenate dehydrogenase (EC 1.3.1.12), encoded by JBDKMCIM_04440.
- H+ + Prephenate => CO2 + H2O + Phenylpyruvate in the cytosol. Prephenate dehydratase (EC 4.2.1.51, 4.2.1.91), encoded by JBDKMCIM_04438.
- H+ + Indolepyruvate <=> CO2 + Indole 3 acetaldehyde in the cytosol. Indole 3 pyruvate decarboxylase (EC 4.1.1.43, 4.1.1.74), encoded by JBDKMCIM_04048.
- H2O + Indole 3 acetaldehyde + Nicotinamide adenine dinucleotide phosphate => 2 H+ + Indole 3 acetate + Nicotinamide adenine dinucleotide phosphate - reduced in the cytosol. Aldehyde dehydrogenase  indole 3 acetaldehyde  NADP (EC 1.2.1.5), encoded by JBDKMCIM_01156.
- H2O + Phosphotyrosine => Phosphate + L-Tyrosine in the periplasm. Phospho-L-tyrosine phosphatase (periplasmic), encoded by JBDKMCIM_03208.

Genes: JBDKMCIM_01156, JBDKMCIM_04176, JBDKMCIM_01695, JBDKMCIM_03427, JBDKMCIM_01694, JBDKMCIM_01397, JBDKMCIM_04438, JBDKMCIM_04440, JBDKMCIM_04030, JBDKMCIM_04441, JBDKMCIM_04726, JBDKMCIM_04797, JBDKMCIM_01217, JBDKMCIM_01809, JBDKMCIM_02787, JBDKMCIM_04431, JBDKMCIM_04662, JBDKMCIM_01696, JBDKMCIM_04048, JBDKMCIM_01462, JBDKMCIM_03207, JBDKMCIM_04576, JBDKMCIM_04815, JBDKMCIM_03064, JBDKMCIM_04719, JBDKMCIM_00612, JBDKMCIM_01218, JBDKMCIM_01697, JBDKMCIM_01698, JBDKMCIM_03208